# Cardiolipin Biosynthesis CL(18:4(6Z,9Z,12Z,15Z)/20:5(5Z,8Z,11Z,14Z,17Z)/22:5(7Z,10Z,13Z,16Z,19Z)/20:4(5Z,8Z,11Z,14Z)) (SMP0220421)

Organism: Homo sapiens
Category: Metabolite Pathway / Metabolic

## Description
Cardiolipin (CL) is an important component of the inner mitochondrial membrane where it constitutes about 20% of the total lipid composition. It is essential for the optimal function of numerous enzymes that are involved in mitochondrial energy metabolism (Wikipedia). Cardiolipin biosynthesis occurs mainly in the mitochondria, but there also exists an alternative synthesis route for CDP-diacylglycerol that takes place in the endoplasmic reticulum. This second route may supplement this pathway. All membrane-localized enzymes are coloured dark green in the image. First, dihydroxyacetone phosphate (or glycerone phosphate) from glycolysis is used by the cytosolic enzyme glycerol-3-phosphate dehydrogenase [NAD(+)] to synthesize sn-glycerol 3-phosphate. Second, the mitochondrial outer membrane enzyme glycerol-3-phosphate acyltransferase esterifies an acyl-group to the sn-1 position of sn-glycerol 3-phosphate to form 1-acyl-sn-glycerol 3-phosphate (lysophosphatidic acid or LPA). Third, the enzyme 1-acyl-sn-glycerol-3-phosphate acyltransferase converts LPA into phosphatidic acid (PA or 1,2-diacyl-sn-glycerol 3-phosphate) by esterifying an acyl-group to the sn-2 position of the glycerol backbone. PA is then transferred to the inner mitochondrial membrane to continue cardiolipin synthesis. Fourth, magnesium-dependent phosphatidate cytidylyltransferase catalyzes the conversion of PA into CDP-diacylglycerol. Fifth, CDP-diacylglycerol--glycerol-3-phosphate 3-phosphatidyltransferase synthesizes phosphatidylglycerophosphate (PGP). Sixth, phosphatidylglycerophosphatase and protein-tyrosine phosphatase dephosphorylates PGP to form phosphatidylglycerol (PG). Last, cardiolipin synthase catalyzes the synthesis of cardiolipin by transferring a phosphatidyl group from a second CDP-diacylglycerol to PG. It requires a divalent metal cation cofactor.

## Reactions among these elements
1. Dihydroxyacetone phosphate + NADH => Glycerol 3-phosphate + NAD; enzyme: Glycerol-3-phosphate dehydrogenase [NAD(+)], cytoplasmic (GPD1)
2. Stearidonoyl-CoA + Glycerol 3-phosphate => Coenzyme A + LysoPA(18:4(6Z,9Z,12Z,15Z)/0:0); enzyme: Glycerol-3-phosphate acyltransferase (GPAM)
3. LysoPA(18:4(6Z,9Z,12Z,15Z)/0:0) + Eicosapentaenoyl-CoA => Coenzyme A + PA(18:4(6Z,9Z,12Z,15Z)/20:5(5Z,8Z,11Z,14Z,17Z)); enzyme: 1-Acyl-sn-glycerol-3-phosphate acyltransferase epsilon

## Proteins
Glycerol-3-phosphate dehydrogenase [NAD(+)], cytoplasmic (GPD1, P21695); 1-Acyl-sn-glycerol-3-phosphate acyltransferase epsilon (AGPAT5, Q9NUQ2); Phosphatidate cytidylyltransferase 2 (CDS2, O95674); CDP-diacylglycerol--glycerol-3-phosphate 3-phosphatidyltransferase, mitochondrial (PGS1, Q32NB8); Phosphatidylglycerophosphatase and protein-tyrosine phosphatase 1 (PTPMT1, Q8WUK0); Cardiolipin synthase (CRLS1, Q9UJA2); Glycerol-3-phosphate acyltransferase

## Genes in the diagram
GPAM

## Metabolites
CDP-DG(22:5(7Z,10Z,13Z,16Z,19Z)/20:4(5Z,8Z,11Z,14Z)); Coenzyme A; Cytidine monophosphate; Cytidine triphosphate; Dihydroxyacetone phosphate; Eicosapentaenoyl-CoA; Glycerol 3-phosphate; Hydrogen Ion; LysoPA(18:4(6Z,9Z,12Z,15Z)/0:0); NAD; NADH; PA(18:4(6Z,9Z,12Z,15Z)/20:5(5Z,8Z,11Z,14Z,17Z)); PG(16:0/16:0); Phosphate; Pyrophosphate; Stearidonoyl-CoA; Water

## References
PMID 16678169, PMID 21173190, PMID 22409430, PMID 16460752, PMID 24549054, PMID 7772607, PMID 14702039, PMID 17974005